A KEGG organism pathway
Organism: Streptomyces sp. FR-008 (Prokaryotes > Bacteria > Actinomycetota > Streptomyces)
The steps and any description are KEGG's general ones. This genome's genes are matched to them by orthology.
Only part of this genome's gene assignments is listed here.

Reactions:
Propenoyl-CoA <=> 3-Hydroxypropionyl-CoA. 3-Hydroxypropionyl-CoA <=> Propenoyl-CoA + H2O (R03045, EC 4.2.1.17). Catalysed by 3-hydroxyacyl-CoA dehydrogenase / enoyl-CoA hydratase / 3-hydroxybutyryl-CoA epimerase: SFR_0602.
3-Oxopropanoate => Acetyl-CoA. 3-Oxopropanoate + CoA + NAD+ <=> Acetyl-CoA + CO2 + NADH + H+ (R00705, EC 1.2.1.18, 1.2.1.27). Catalysed by malonate-semialdehyde dehydrogenase (acetylating) / methylmalonate-semialdehyde dehydrogenase: mmsA (SFR_0436), msdA (SFR_4973).
3-Oxopropanoate => Acetyl-CoA. 3-Oxopropanoate + CoA + NADP+ <=> Acetyl-CoA + CO2 + NADPH + H+ (R00706, EC 1.2.1.18). Catalysed by malonate-semialdehyde dehydrogenase (acetylating) / methylmalonate-semialdehyde dehydrogenase: mmsA, msdA.
Propanoyl-CoA => (S)-Methylmalonyl-CoA. ATP + Propanoyl-CoA + HCO3- <=> ADP + Orthophosphate + (S)-Methylmalonyl-CoA (R01859, EC 6.4.1.3). Catalysed by acetyl-CoA/propionyl-CoA/long-chain acyl-CoA carboxylase, biotin carboxylase, biotin carboxyl carrier protein: SFR_4726; propionyl-CoA/long-chain acyl-CoA carboxylase carboxyl transferase subunit: pccB (SFR_4731).
(R)-Methylmalonyl-CoA <=> Succinyl-CoA (R00833, EC 5.4.99.2). Catalysed by methylmalonyl-CoA mutase: SFR_5479.
(2S,3R)-3-Hydroxybutane-1,2,3-tricarboxylate <=> Succinate. (2S,3R)-3-Hydroxybutane-1,2,3-tricarboxylate <=> Pyruvate + Succinate (R00409, EC 4.1.3.30). Catalysed by isocitrate/methylisocitrate lyase: aceA (SFR_3776); methylisocitrate lyase: prpB (SFR_0430).
Propanoyl-CoA <=> Propionyladenylate. Propionyladenylate + CoA <=> AMP + Propanoyl-CoA (R00926, EC 6.2.1.17). Catalysed by propionyl-CoA synthetase: SFR_5382.
Propionyladenylate <=> Propanoate. ATP + Propanoate <=> Diphosphate + Propionyladenylate (R01354, EC 6.2.1.17). Catalysed by propionyl-CoA synthetase: SFR_5382.
Propanoyl phosphate <=> Propanoyl-CoA. Propanoyl-CoA + Orthophosphate <=> Propanoyl phosphate + CoA (R00921, EC 2.3.1.8). Catalysed by phosphate acetyltransferase: pta (SFR_1888).
Thiamin diphosphate + 2-Oxobutanoate => 2-(alpha-Hydroxypropyl)thiamine diphosphate. 2-Oxobutanoate + Thiamin diphosphate <=> 2-(alpha-Hydroxypropyl)thiamine diphosphate + CO2 (R10996, EC 1.2.4.4). Catalysed by 2-oxoisovalerate dehydrogenase E1 component subunit alpha: bkdA (SFR_3648), SFR_3662.
2-(alpha-Hydroxypropyl)thiamine diphosphate + Enzyme N6-(lipoyl)lysine <=> Enzyme N6-(S-propyldihydrolipoyl)lysine + Thiamin diphosphate (R10997, EC 1.2.4.4). Catalysed by 2-oxoisovalerate dehydrogenase E1 component subunit alpha: bkdA, SFR_3662.
Propanoate <=> Propanoyl phosphate. ATP + Propanoate <=> ADP + Propanoyl phosphate (R01353, EC 2.7.2.1). Catalysed by acetate kinase: ackA (SFR_1889).
beta-Alanine <=> 3-Oxopropanoate. beta-Alanine + 2-Oxoglutarate <=> 3-Oxopropanoate + L-Glutamate (R00908, EC 2.6.1.19). Catalysed by 4-aminobutyrate aminotransferase / (S)-3-amino-2-methylpropionate transaminase / 5-aminovalerate transaminase: gabT (SFR_1540).
Acetyl-CoA => Malonyl-CoA. ATP + Acetyl-CoA + HCO3- <=> ADP + Orthophosphate + Malonyl-CoA (R00742, EC 6.4.1.2). Catalysed by acetyl-CoA/propionyl-CoA/long-chain acyl-CoA carboxylase, biotin carboxylase, biotin carboxyl carrier protein: SFR_4726.
(S)-Methylmalonate semialdehyde => Propanoyl-CoA. (S)-Methylmalonate semialdehyde + CoA + NAD+ <=> Propanoyl-CoA + CO2 + NADH + H+ (R00935, EC 1.2.1.27). Catalysed by malonate-semialdehyde dehydrogenase (acetylating) / methylmalonate-semialdehyde dehydrogenase: mmsA, msdA.
Succinate <=> Succinyl-CoA. ATP + Succinate + CoA <=> ADP + Orthophosphate + Succinyl-CoA (R00405, EC 6.2.1.5). Catalysed by succinyl-CoA synthetase alpha subunit: SFR_4554; succinyl-CoA synthetase beta subunit: sucC (SFR_4553).

This pathway is Propanoate metabolism - Streptomyces sp. FR-008.
KEGG pathway stfr00640
Class: Metabolism > Carbohydrate metabolism
